A KEGG organism pathway
Organism: Rhodococcus sp. 11-3 (Prokaryotes > Bacteria > Actinomycetota > Rhodococcus)
Genes are placed on KEGG's reference pathway by orthology. The organism may not use every step.
Only part of this genome's gene assignments is listed here.

[Reactions]
- (R)-2-Methylmalate <=> 2-Methylmaleate. (R)-2-Methylmalate <=> 2-Methylmaleate + H2O (R03896, EC 4.2.1.35). Catalysed by 3-isopropylmalate/(R)-2-methylmalate dehydratase large subunit: leuC (KZJ41_17380); 3-isopropylmalate/(R)-2-methylmalate dehydratase small subunit: leuD (KZJ41_17375).
- 2-Methylmaleate <=> D-erythro-3-Methylmalate. 2-Methylmaleate + H2O <=> D-erythro-3-Methylmalate (R03898, EC 4.2.1.35). Catalysed by 3-isopropylmalate/(R)-2-methylmalate dehydratase large subunit: leuC; 3-isopropylmalate/(R)-2-methylmalate dehydratase small subunit: leuD.
- Pyruvate => (S)-2-Acetolactate. (S)-2-Acetolactate + CO2 <=> 2 Pyruvate (R00226, EC 2.2.1.6). Catalysed by acetolactate synthase I/III small subunit: ilvN (KZJ41_17450).
- Itaconate <=> Itaconyl-CoA. ATP + Itaconate + CoA <=> ADP + Orthophosphate + Itaconyl-CoA (R02404, EC 6.2.1.5). Catalysed by succinyl-CoA synthetase alpha subunit: sucD (KZJ41_07335); succinyl-CoA synthetase beta subunit: sucC (KZJ41_07330).

Name of this pathway: C5-Branched dibasic acid metabolism - Rhodococcus sp. 11-3
KEGG pathway rhou00660
Class: Metabolism > Carbohydrate metabolism
